One subsystem of AGORA2 Escherichia coli KTE29, a genome-scale metabolic model of Escherichia coli KTE29, version 2.01: 3 reactions and 1 gene.

- 3-Fluorocyclohexadiene-cis,cis-1,2-diol-1-carboxylate + NAD+ -> 3-Fluorocatechol + CO2 + NADH in the cytosol. 3-fluorocyclohexadiene-cis,cis-1,2-diol-1-carboxylate:NAD+oxidoreductase (decarboxylating), encoded by WP_000347652.1.
- 4-Fluorocyclohexadiene-cis,cis-1,2-diol-1-carboxylate + NAD+ <-> 4-Fluorocatechol + CO2 + NADH in the cytosol. 4-fluorocyclohexadiene-cis,cis-1,2-diol-1-carboxylate:NAD+oxidoreductase (decarboxylating), encoded by WP_000347652.1.
- 5-Fluorocyclohexadiene-cis,cis-1,2-diol-1-carboxylate + NAD+ <-> 4-Fluorocatechol + CO2 + NADH in the cytosol. 5-Fluorocyclohexadiene-cis,cis-1,2-diol-1-carboxylate:NAD+oxidoreductase (decarboxylating), encoded by WP_000347652.1.

Subsystem: Fluorobenzoate degradation